Phenylalanine metabolism in Streptococcus mutans UA159
Subsystem of 210007.7 (emmamglass/PATHGENN), a genome-scale metabolic model of Streptococcus mutans UA159. It holds 11 reactions and 19 genes.
The model file names no subsystems; reactions are grouped by the subsystem or pathway that their identifiers have in BiGG, VMH, KEGG or MetaCyc, so a group may be only a fragment of its pathway.
Gene identifiers with a prefix, such as smu:SMU_148, appear to be sequence matches in KEGG and can belong to other species.

1. Acetaldehyde Dehydrogenase (Acetylating) (rxn32711_c), EC 1.2.1.10
   NAD + CoA + Acetaldehyde <-> NADH + Acetyl-CoA + H+  (cytosol)
   Genes: smu:SMU_148

2. D-phenylalanine:(acceptor) oxidoreductase (deaminating) (rxn05991_c), EC 1.4.99.1
   D-Phenylalanine + H2O + A <-> NH3 + Phenylpyruvate + AH2  (cytosol)
   Genes: lsg:lse_1896

3. Phenylalanine Transaminase (rxn38254_c), EC 2.6.1.1, 2.6.1.5, 2.6.1.57
   L-Glutamate + Phenylpyruvate <-> 2-Oxoglutarate + L-Phenylalanine  (cytosol)
   Genes: smu:SMU_1273 or nbv:T478_0471 or mdv:C5Q96_00430

4. 2-phenylacetamide amidohydrolase (rxn32389_c), EC 3.5.1.4
   2-Phenylacetamide + H2O + H+ <-> NH3 + PACT  (cytosol)
   Genes: lagg:B0E33_10030 or vei:Veis_0353 or fbt:D770_25305 or smu:SMU_1218

5. Phenylacetate-Coa Ligase (rxn30045_c), EC 6.2.1.30
   PACT + ATP + CoA -> Phenylacetyl-CoA + PPi + AMP + 2 H+  (cytosol)
   Genes: dov:DSCO28_35770 or dba:Dbac_1405 or dalk:DSCA_28400 or dwd:DSCW_47150

6. Phenylacetyl-Coa:Oxygen Oxidoreductase (1,2-Epoxidizing) (rxn16679_c), EC 1.14.13.149
   NADPH + O2 + H+ + Phenylacetyl-CoA -> 2-(1,2-Epoxy-1,2-dihydrophenyl)acetyl-CoA + H2O + NADP  (cytosol)
   Genes: anx:ACH33_08155

7. R09840 (rxn16681_c), EC 3.1.2.-
   H2O + Phenylacetyl-CoA -> 2-phenylacetate + CoA + H+  (cytosol)
   Genes: aarg:Aargi30884_27200

8. 2,3-Dehydroadipyl-Coa Hydratase (rxn37816_c), EC 4.2.1.17
   (3S)-3-Hydroxyadipyl-CoA <-> 5-Carboxy-2-pentenoyl-CoA + H2O  (cytosol)
   Genes: dex:HWD60_13890

9. N-Benzoylglycine amidohydrolase (rxn01037_c), EC 3.5.1.32
   Hippurate + H2O <-> Glycine + Benzoate  (cytosol)
   Genes: ngg:RG540_CH38170

10. Caffeoyl-CoA O-methyltransferase (rxn33688_c), EC 2.1.1.104
   Caffeoyl-CoA + S-Adenosyl-L-methionine <-> Feruloyl-CoA + S-Adenosyl-homocysteine + H+  (cytosol)
   Genes: fnu:FN0314

11. 2-oxopent-4-enoate hydratase (rxn01893_c), EC 4.2.1.80
   Oxopent-4-enoate + H2O <-> 4-Hydroxy-2-oxovalerate  (cytosol)
   Genes: ebw:BWG_0239

Genes: dov:DSCO28_35770, dba:Dbac_1405, dalk:DSCA_28400, dwd:DSCW_47150, smu:SMU_148, smu:SMU_1273, nbv:T478_0471, mdv:C5Q96_00430, lsg:lse_1896, lagg:B0E33_10030, vei:Veis_0353, fbt:D770_25305, smu:SMU_1218, dex:HWD60_13890, anx:ACH33_08155, ngg:RG540_CH38170, fnu:FN0314, aarg:Aargi30884_27200, ebw:BWG_0239